Cardiolipin Biosynthesis CL(10:0/15:0/i-17:0/i-21:0) (SMP0178068, PW179760)

Organism: Homo sapiens
Category: Metabolic

Summary
Cardiolipin (CL) is an important component of the inner mitochondrial membrane where it constitutes about 20% of the total lipid composition. It is essential for the optimal function of numerous enzymes that are involved in mitochondrial energy metabolism (Wikipedia). Cardiolipin biosynthesis occurs mainly in the mitochondria, but there also exists an alternative synthesis route for CDP-diacylglycerol that takes place in the endoplasmic reticulum. This second route may supplement this pathway. All membrane-localized enzymes are coloured dark green in the image. First, dihydroxyacetone phosphate (or glycerone phosphate) from glycolysis is used by the cytosolic enzyme glycerol-3-phosphate dehydrogenase [NAD(+)] to synthesize sn-glycerol 3-phosphate. Second, the mitochondrial outer membrane enzyme glycerol-3-phosphate acyltransferase esterifies an acyl-group to the sn-1 position of sn-glycerol 3-phosphate to form 1-acyl-sn-glycerol 3-phosphate (lysophosphatidic acid or LPA). Third, the enzyme 1-acyl-sn-glycerol-3-phosphate acyltransferase converts LPA into phosphatidic acid (PA or 1,2-diacyl-sn-glycerol 3-phosphate) by esterifying an acyl-group to the sn-2 position of the glycerol backbone. PA is then transferred to the inner mitochondrial membrane to continue cardiolipin synthesis. Fourth, magnesium-dependent phosphatidate cytidylyltransferase catalyzes the conversion of PA into CDP-diacylglycerol. Fifth, CDP-diacylglycerol--glycerol-3-phosphate 3-phosphatidyltransferase synthesizes phosphatidylglycerophosphate (PGP). Sixth, phosphatidylglycerophosphatase and protein-tyrosine phosphatase dephosphorylates PGP to form phosphatidylglycerol (PG). Last, cardiolipin synthase catalyzes the synthesis of cardiolipin by transferring a phosphatidyl group from a second CDP-diacylglycerol to PG. It requires a divalent metal cation cofactor.

Reactions among these elements
1. Dihydroxyacetone phosphate + NADH => Glycerol 3-phosphate + NAD; catalyst: Glycerol-3-phosphate dehydrogenase [NAD(+)], cytoplasmic (GPD1)
2. Decanoyl-CoA + Glycerol 3-phosphate => Coenzyme A + LysoPA(10:0/0:0); catalyst: Glycerol-3-phosphate acyltransferase (GPAM), glycerol-3-phosphate acyltransferase
3. LysoPA(10:0/0:0) + Pentadecanoyl-CoA => Coenzyme A + PA(10:0/15:0); catalyst: 1-Acyl-sn-glycerol-3-phosphate acyltransferase epsilon

Proteins
Glycerol-3-phosphate dehydrogenase [NAD(+)], cytoplasmic (GPD1, P21695); 1-Acyl-sn-glycerol-3-phosphate acyltransferase epsilon (AGPAT5, Q9NUQ2); Phosphatidate cytidylyltransferase 2 (CDS2, O95674); CDP-diacylglycerol--glycerol-3-phosphate 3-phosphatidyltransferase, mitochondrial (PGS1, Q32NB8); Phosphatidylglycerophosphatase and protein-tyrosine phosphatase 1 (PTPMT1, Q8WUK0); Cardiolipin synthase (CRLS1, Q9UJA2); Glycerol-3-phosphate acyltransferase

Genes in the diagram
GPAM

Metabolites
CDP-DG(10:0/15:0); CDP-DG(i-17:0/i-21:0); Coenzyme A; Cytidine monophosphate; Cytidine triphosphate; Decanoyl-CoA; Dihydroxyacetone phosphate; Glycerol 3-phosphate; Hydrogen Ion; LysoPA(10:0/0:0); NAD; NADH; PA(10:0/15:0); Pentadecanoyl-CoA; PG(16:0/16:0); PGP(10:0/15:0); Phosphate; Pyrophosphate; Water

References
PMID 16678169, PMID 21173190, PMID 22409430, PMID 16460752, PMID 24549054, PMID 7772607, PMID 14702039, PMID 17974005